Path2Models BMID000000142441: Ubiquinone and other terpenoid-quinone biosynthesis
Organism: Pseudomonas aeruginosa M18
25 reactions and 22 genes.
The model assigns no subsystems; reactions are grouped by the KEGG pathway of their KEGG reaction, so a group may be only a fragment of its pathway. Arrows are two-way because the pipeline did not curate directions.

1. S-adenosyl-L-methionine:3-(all-trans-octaprenyl)benzene-1,2-diol 2-O-methyltransferase, EC 2.1.1.222, 2.1.1.64
   H(+) + 2-methoxy-6-(all-trans-octaprenyl)phenol + S-adenosyl-L-homocysteine <-> S-adenosyl-L-methionine + 3-(all-trans-octaprenyl)benzene-1,2-diol  (intracellular)
   Genes: PAM18_1801

2. R04987, EC 1.14.13.-
   3-(all-trans-octaprenyl)benzene-1,2-diol + H2O + NADP(+) <-> H(+) + 2-octaprenylphenol + dioxygen + NADPH  (intracellular)
   Genes: PAM18_5180

3. 3-octaprenyl-4-hydroxybenzoate carboxy-lyase, EC 4.1.1.-
   H(+) + 4-hydroxy-3-octaprenylbenzoate <-> CO(2) + 2-octaprenylphenol  (intracellular)
   Genes: PAM18_0250 or PAM18_0921 or PAM18_5356

4. 4-hydroxy-3-polyprenylbenzoate carboxy-lyase, EC 4.1.1.-
   H(+) + 4-Hydroxy-3-polyprenylbenzoate <-> CO(2) + 2-Polyprenylphenol  (intracellular)
   Genes: PAM18_0250 or PAM18_0921 or PAM18_5356

5. 2-polyprenylphenol,NADPH:oxygen oxidoreductase (6-hydroxylating)
   H2O + NADP(+) + 2-Polyprenyl-6-hydroxyphenol <-> H(+) + dioxygen + 2-Polyprenylphenol + NADPH  (intracellular)
   Genes: PAM18_5180

6. 4-Hydroxyphenylpyruvate:oxygen oxidoreductase (hydroxylating,decarboxylating), EC 1.13.11.27
   CO(2) + homogentisate <-> 3-(4-hydroxyphenyl)pyruvate + dioxygen  (intracellular)
   Genes: PAM18_0238 or PAM18_4174

7. L-tyrosine:2-oxoglutarate aminotransferase, EC 2.6.1.1, 2.6.1.5, 2.6.1.57, 2.6.1.9
   2-oxoglutarate + L-tyrosine zwitterion <-> 3-(4-hydroxyphenyl)pyruvate + L-glutamate  (intracellular)
   Genes: PAM18_1807 or PAM18_2507 or PAM18_4538 or PAM18_1824 or PAM18_4169

8. R08775, EC 1.14.13.-
   H2O + NADP(+) + 2-Polyprenyl-3-methyl-5-hydroxy-6-methoxy-1,4-benzoquinone <-> H(+) + dioxygen + NADPH + 2-Polyprenyl-3-methyl-6-methoxy-1,4-benzoquinone  (intracellular)
   Genes: PAM18_0636

9. R08774, EC 2.1.1.201
   S-adenosyl-L-homocysteine + 2-Polyprenyl-3-methyl-6-methoxy-1,4-benzoquinone <-> S-adenosyl-L-methionine + 2-Polyprenyl-6-methoxy-1,4-benzoquinone  (intracellular)
   Genes: PAM18_5178

10. R08773, EC 1.14.13.-
   H2O + 2-Polyprenyl-6-methoxy-1,4-benzoquinone <-> dioxygen + 2-Polyprenyl-6-methoxyphenol  (intracellular)
   Genes: PAM18_5341

11. S-adenosyl-L-methionine:3-polyprenylcatechol 1-O-methyltransferase, EC 2.1.1.222
   H(+) + S-adenosyl-L-homocysteine + 2-Polyprenyl-6-methoxyphenol <-> S-adenosyl-L-methionine + 2-Polyprenyl-6-hydroxyphenol  (intracellular)
   Genes: PAM18_1801

12. R08781, EC 2.1.1.114, 2.1.1.64
   S-adenosyl-L-homocysteine + Ubiquinone <-> S-adenosyl-L-methionine + 2-Polyprenyl-3-methyl-5-hydroxy-6-methoxy-1,4-benzoquinone  (intracellular)
   Genes: PAM18_1801

13. R05614, EC 2.1.1.64
   H(+) + S-adenosyl-L-homocysteine + Ubiquinone-8 <-> S-adenosyl-L-methionine + 5-hydroxy-6-methoxy-3-methyl-2-octaprenyl-1,4-benzoquinone  (intracellular)
   Genes: PAM18_1801

14. R06859, EC 2.1.1.163
   H(+) + Phylloquinone + S-adenosyl-L-homocysteine <-> S-adenosyl-L-methionine + demethylphylloquinone  (intracellular)
   Genes: PAM18_5178

15. S-adenosyl-L-methione:demethylmenaquinone methyltransferase, EC 2.1.1.163
   H(+) + S-adenosyl-L-homocysteine + Menaquinone <-> S-adenosyl-L-methionine + 2-Demethylmenaquinone  (intracellular)
   Genes: PAM18_5178

16. methyltransferase, EC 2.1.1.163, 2.1.1.201
   H(+) + S-adenosyl-L-homocysteine + 2-Octaprenyl-3-methyl-6-methoxy-1,4-benzoquinone <-> S-adenosyl-L-methionine + 6-methoxy-2-octaprenyl-1,4-benzoquinone  (intracellular)
   Genes: PAM18_5178

17. R04989, EC 1.14.13.-
   2-methoxy-6-(all-trans-octaprenyl)phenol + dioxygen + NADPH <-> 6-methoxy-2-octaprenyl-1,4-benzoquinone + H2O + NADP(+)  (intracellular)
   Genes: PAM18_5341

18. R04984, EC 1.14.13.-
   H(+) + H2O + NADP(+) + 2-Hexaprenyl-3-methyl-5-hydroxy-6-methoxy-1,4-benzoquinone <-> H(+) + dioxygen + NADPH + 2-Hexaprenyl-3-methyl-6-methoxy-1,4-benzoquinone  (intracellular)
   Genes: PAM18_0636

19. 4-Hydroxybenzoyl-CoA hydrolase, EC 3.1.2.23
   H2O + 4-hydroxybenzoyl-CoA(4-) <-> H(+) + CoA + 4-hydroxybenzoate  (intracellular)
   Genes: PAM18_4069

20. chorismate pyruvate-lyase (4-hydroxybenzoate-forming), EC 4.1.3.40
   4-hydroxybenzoate + pyruvate <-> chorismate(2-)  (intracellular)
   Genes: PAM18_5477

21. chorismate hydroxymutase, EC 5.4.4.2, 5.4.99.6
   chorismate(2-) <-> isochorismate(2-)  (intracellular)
   Genes: PAM18_0706

22. Polyisopentenylpyrolinate:4-hydroxybenzoate nonaprenyltransferase, EC 2.5.1.-, 2.5.1.39
   H(+) + diphosphate(3-) + 4-Hydroxy-3-polyprenylbenzoate <-> 4-hydroxybenzoate + all-trans-Polyprenyl diphosphate  (intracellular)
   Genes: PAM18_5478

23. all-trans-octaprenyl-diphosphate:4-hydroxybenzoate 3-octaprenyltransferase, EC 2.5.1.-, 2.5.1.39
   4-hydroxybenzoate + all-trans-Octaprenyl diphosphate <-> diphosphate(3-) + 4-hydroxy-3-octaprenylbenzoate  (intracellular)
   Genes: PAM18_5478

24. NADH:menaquinone oxidoreductase, EC 1.6.5.2
   H(+) + NADH(2-) + Menaquinone <-> NAD(+) + Menaquinol  (intracellular)
   Genes: PAM18_3808 or PAM18_3809 or PAM18_5086

25. NADH:phylloquinone oxidoreductase, EC 1.6.5.2
   H(+) + NADH(2-) + Phylloquinone <-> phyllohydroquinone + NAD(+)  (intracellular)
   Genes: PAM18_3808 or PAM18_3809 or PAM18_5086